1056_or_mb1_mdr_rdr_dp_mb2_lib_bz_fix (JorgeAEP/JorgeEspejel_MasterThesis): Transport, extracellular
Organism: an organism or community that the file does not name
38 reactions and 24 genes.
The model file names no subsystems; reactions are grouped by the subsystem or pathway that their identifiers have in BiGG, VMH, KEGG or MetaCyc, so a group may be only a fragment of its pathway.

reaction | equation | compartment | EC | gene rule | PMID
ACACt2: Acetoacetate transport via proton symport | Acetoacetate [extracellular space] + H+ [extracellular space] => Acetoacetate [cytosol] + H+ [cytosol] | several | - | LGNGDG_02832 | -
ACALDt: Acetaldehyde reversible transport | Acetaldehyde [extracellular space] <=> Acetaldehyde [cytosol] | several | - | none (spontaneous) | -
ACMANApts: N-acetyl-D-mannosamine transport via PTS | N-Acetyl-D-mannosamine [extracellular space] + Phosphoenolpyruvate [cytosol] => N-Acetyl-D-mannosamine 6-phosphate [cytosol] + Pyruvate [cytosol] | several | - | LGNGDG_01669 and LGNGDG_01670 | -
ACNAMt2: N-acetylneuraminate proton symport | N-Acetylneuraminate [extracellular space] + H+ [extracellular space] => N-Acetylneuraminate [cytosol] + H+ [cytosol] | several | - | LGNGDG_00261 | -
ACt2r: Acetate reversible transport via proton symport | Acetate [extracellular space] + H+ [extracellular space] => Acetate [cytosol] + H+ [cytosol] | several | - | LGNGDG_02832 | -
ALAt2r: L alanine reversible transport via proton symport | L-Alanine [extracellular space] + H+ [extracellular space] => L-Alanine [cytosol] + H+ [cytosol] | several | - | LGNGDG_03444 | -
ALAt4: Alanine-Sodium symporter | L-Alanine [extracellular space] + Sodium [extracellular space] => L-Alanine [cytosol] + Sodium [cytosol] | several | - | LGNGDG_03444 | -
BZt: Benzoate transport (diffusion) | Benzoate [extracellular space] <=> Benzoate [cytosol] | several | - | none (spontaneous) | -
DRIBabc: Deoxyribose transport via ABC system | ATP [cytosol] + Deoxyribose [extracellular space] + H2O [cytosol] => ADP [cytosol] + Deoxyribose [cytosol] + H+ [cytosol] + Phosphate [cytosol] | several | - | LGNGDG_02185 and LGNGDG_02975 and LGNGDG_02976 | -
D_LACt2: D lactate transport via proton symport | H+ [extracellular space] + D-Lactate [extracellular space] => H+ [cytosol] + D-Lactate [cytosol] | several | - | LGNGDG_02832 | -
ETHAt: Ethanolamine transport via diffusion  extracellular | Ethanolamine [extracellular space] <=> Ethanolamine [cytosol] | several | - | - | -
FE2t: Iron  II  transport | Fe2+ [extracellular space] => Fe2+ [cytosol] | several | - | LGNGDG_02549 or LGNGDG_02746 or LGNGDG_03252 | -
FORt: Formate transport via diffusion | Formate [cytosol] => Formate [extracellular space] | several | - | LGNGDG_01385 | -
FRUpts2: Fructose transport via PEP:Pyr PTS (f6p generating) | D-Fructose [extracellular space] + Phosphoenolpyruvate [cytosol] => D-Fructose 6-phosphate [cytosol] + Pyruvate [cytosol] | several | - | LGNGDG_01671 | -
FUMt2_2: Fumarate transport via proton symport (2 H) | Fumarate [extracellular space] + 2 H+ [extracellular space] => Fumarate [cytosol] + 2 H+ [cytosol] | several | - | LGNGDG_03938 | -
GLYALDt: Glyceraldehyde facilitated diffusion | D-Glyceraldehyde [extracellular space] <=> D-Glyceraldehyde [cytosol] | several | - | LGNGDG_03579 | -
GLYCt: Glycerol transport via channel | Glycerol [cytosol] <=> Glycerol [extracellular space] | several | - | LGNGDG_03579 | -
GTHOXti: Oxidized glutathione irreversible uniport | Oxidized glutathione [extracellular space] => Oxidized glutathione [cytosol] | several | - | - | -
GUAt: Guanine transport | Guanine [extracellular space] <=> Guanine [cytosol] | several | - | LGNGDG_01451 | -
H2Ot: H2O transport via diffusion | H2O [extracellular space] <=> H2O [cytosol] | several | - | none (spontaneous) | -
Kt2r: Potassium reversible transport  via proton symport | H+ [extracellular space] + Potassium [extracellular space] => H+ [cytosol] + Potassium [cytosol] | several | - | LGNGDG_03832 or LGNGDG_04335 or LGNGDG_04336 | -
L_LACt2r: L lactate reversible transport via proton symport | H+ [extracellular space] + L-Lactate [extracellular space] => H+ [cytosol] + L-Lactate [cytosol] | several | - | LGNGDG_00700 or LGNGDG_02832 | -
MALTt2: Maltose transport in via proton symport | H+ [extracellular space] + Maltose [extracellular space] => H+ [cytosol] + Maltose [cytosol] | several | - | LGNGDG_00261 | -
MALt2_2: Malate transport via proton symport (2 H) | 2 H+ [extracellular space] + L-Malate [extracellular space] => 2 H+ [cytosol] + L-Malate [cytosol] | several | - | LGNGDG_03938 | -
MANt2: D mannose transport in via proton symport | H+ [extracellular space] + D-Mannose [extracellular space] => H+ [cytosol] + D-Mannose [cytosol] | several | - | LGNGDG_00261 | -
NH4t: Ammonia reversible transport | Ammonium [extracellular space] <=> Ammonium [cytosol] | several | - | LGNGDG_04296 | -
NOt: NO transport (diffusion) | Nitric oxide [extracellular space] <=> Nitric oxide [cytosol] | several | - | - | -
PIt2r: Phosphate reversible transport via symport | H+ [extracellular space] + Phosphate [extracellular space] => H+ [cytosol] + Phosphate [cytosol] | several | - | LGNGDG_03285 | -
PROt2r: L proline reversible transport via proton symport | H+ [extracellular space] + L-Proline [extracellular space] => H+ [cytosol] + L-Proline [cytosol] | several | - | LGNGDG_02509 | -
PYDXNtr: Pyridoxine transport via diffusion | Pyridoxine [extracellular space] <=> Pyridoxine [cytosol] | several | - | - | -
PYRt2: Pyruvate transport in via proton symport | H+ [extracellular space] + Pyruvate [extracellular space] => H+ [cytosol] + Pyruvate [cytosol] | several | - | LGNGDG_02832 | -
SRB_Lt: L sorbose reversible transport | L Sorbose [extracellular space] <=> L Sorbose [cytosol] | several | - | - | -
SUCCt2r: Succinate transport via proton symport | H+ [extracellular space] + Succinate [extracellular space] => H+ [cytosol] + Succinate [cytosol] | several | - | LGNGDG_03428 | -
SUCRt2: Sucrose transport in via proton symport | H+ [extracellular space] + Sucrose [extracellular space] => H+ [cytosol] + Sucrose [cytosol] | several | - | LGNGDG_00261 | -
THYMt: Thymine reversible transport via facilated diffusion | Thymine [extracellular space] <=> Thymine [cytosol] | several | - | LGNGDG_01451 | -
URAt: Uracil transport via facilated diffusion | Uracil [extracellular space] <=> Uracil [cytosol] | several | - | LGNGDG_01451 | -
UREAt: Urea transport via facilitate diffusion | Urea [extracellular space] <=> Urea [cytosol] | several | - | LGNGDG_03579 | -
XYLt: D xylose reversible transport | D-Xylose [extracellular space] <=> D-Xylose [cytosol] | several | - | - | -